One subsystem of Lactobacillus reuteri strain KLR4001 (Tjmoutinho/Lactobacillus), a genome-scale metabolic model of Limosilactobacillus reuteri: 6 reactions and 2 genes.
The model file names no subsystems; reactions are grouped by the subsystem or pathway that their identifiers have in BiGG, VMH, KEGG or MetaCyc, so a group may be only a fragment of its pathway.

1. (2S,3S)-3-hydroxy-2-methylbutanoyl-CoA:NAD+ oxidoreductase, EC 1.1.1.178, 1.1.1.35
   NAD + 2-methyl-3-hydroxy-butyryl-CoA <=> NADH + H+ + 2-Methylacetoacetyl-CoA  (cytosol)
   Genes: 1598_._303_._peg_._335 or 1598_._303_._peg_._335

2. acetyl-CoA:propanoyl-CoA 2-C-acetyltransferase, EC 2.3.1.16, 2.3.1.9
   Acetyl-CoA + Propionyl-CoA <=> CoA + 2-Methylacetoacetyl-CoA  (cytosol)
   Genes: 1598_._303_._peg_._803

3. (S)-3-Hydroxy-3-methylglutaryl-CoA hydro-lyase (trans-3-methylglutaconyl-CoA-forming), EC 4.2.1.18
   HMG-CoA => H2O + 3-Methylglutaconyl-CoA  (cytosol)

4. 3-Methylcrotonoyl-CoA:carbon-dioxide ligase (ADP-forming), EC 6.4.1.4
   ADP + Phosphate + H+ + 3-Methylglutaconyl-CoA => ATP + H2CO3 + Dimethylacryloyl-CoA  (cytosol)

5. (2S,3S)-3-Hydroxy-2-methylbutanoyl-CoA hydro-liase, EC 4.2.1.17
   2-methyl-3-hydroxy-butyryl-CoA => H2O + Tiglyl-CoA  (cytosol)

6. L-Isoleucine:2-oxoglutarate aminotransferase, EC 2.6.1.42
   2-Oxoglutarate + L-Isoleucine => L-Glutamate + 3MOP  (cytosol)

Subsystem: Valine, leucine and isoleucine degradation